One subsystem of filtered-Reactions.tbl (DriesClose/Validation-PaRMMoSaHN), a genome-scale metabolic model of an organism or community that the file does not name: 4 reactions and 2 genes.

1. ATP:GMP phosphotransferase, EC 2.7.4.8
   H+ + ATP + GMP <=> ADP + GDP  (cytosol)
   Genes: MAHDIM_11015
   KEGG R00332; MetaNetX MNXR100144

2. N6-(1,2-dicarboxyethyl)AMP AMP-lyase (fumarate-forming), EC 4.3.2.2
   Adenylosuccinate <=> AMP + Fumarate  (cytosol)
   Genes: MAHDIM_09255
   KEGG R01083; MetaNetX MNXR95493

3. 1-(5'-Phosphoribosyl)-5-amino-4-(N-succinocarboxamide)-imidazole AMP-lyase, EC 4.3.2.2
   SAICAR <=> H+ + Fumarate + AICAR  (cytosol)
   Genes: MAHDIM_09255
   MetaNetX MNXR95494

4. ATP:(d)GMP phosphotransferase, EC 2.7.4.8
   H+ + ATP + dGMP <=> ADP + dGDP  (cytosol)
   Genes: MAHDIM_11015
   KEGG R02090; MetaNetX MNXR97320

Subsystem: dZTP biosynthesis